AGORA2 Moraxella catarrhalis BC7: Vitamin B2 metabolism
Organism: Moraxella catarrhalis BC7
12 reactions and 14 genes.
Reactions are grouped by the subsystem they have in other AGORA2 strains.

1. 3,4-Dihydroxy-2-butanone-4-phosphate synthase, EC 4.1.99.12
   D-ribulose 5-phosphate(2-) -> 3,4-dihydroxy-2-butanone 4-phosphate + Formate + H+  (cytoplasm)
   Genes: 857575.3.341_6.peg
   MetaNetX MNXR26412

2. riboflavin synthase, EC 2.5.1.9
   4-(1-D-Ribitylamino)-5-aminouracil + 3,4-dihydroxy-2-butanone 4-phosphate -> 6,7-Dimethyl-8-(1-D-ribityl)lumazine + 2 H2O + phosphate  (cytoplasm)
   Genes: 857575.3.1261_8.peg
   MetaNetX MNXR82301

3. riboflavin synthase, EC 2.5.1.9
   2 6,7-Dimethyl-8-(1-D-ribityl)lumazine -> 4-(1-D-Ribitylamino)-5-aminouracil + Riboflavin  (cytoplasm)
   Genes: 857575.3.349_11.peg
   MetaNetX MNXR84099

4. Riboflavin Kinase, EC 2.7.1.26
   ATP + Riboflavin -> ADP + FMN + H+  (cytoplasm)
   Genes: 857575.3.733_19_17.peg
   KEGG R00549; MetaNetX MNXR103429

5. FMN Adenylyltransferase, EC 2.7.7.2
   ATP + FMN + H+ -> FAD + Diphosphate  (cytoplasm)
   Genes: 857575.3.733_19_17.peg
   Rhea 17240; KEGG R00161; MetaNetX MNXR95501

6. FMN reductase, EC 1.5.1.29
   FMN + H+ + NADH -> Reduced FMN + NAD+  (cytoplasm)
   Genes: DQN50_RS06045
   MetaNetX MNXR69003

7. diaminohydroxyphosphoribosylaminopryrimidine deaminase (25drapp), EC 3.5.4.26
   2,5-Diamino-6-(ribosylamino)-4-(3H)-pyrimidinone 5-phosphate + H2O + H+ -> 5-Amino-6-(5-phosphoribosylamino)uracil + Ammonium  (cytoplasm)
   Genes: 857575.3.350_2_5.peg

8. 5-amino-6-(5-phosphoribosylamino)uracil reductase, EC 1.1.1.193
   5-Amino-6-(5-phosphoribosylamino)uracil + H+ + NADPH -> 5-Amino-6-(5-phosphoribitylamino)uracil + NADP+  (cytoplasm)
   Genes: 857575.3.350_2_5.peg
   MetaNetX MNXR745

9. GTP cyclohydrolase II, EC 3.5.4.25
   GTP + 3 H2O -> 2,5-Diamino-6-hydroxy-4-(5-phosphoribosylamino)-pyrimidine + Formate + 2 H+ + Diphosphate  (cytoplasm)
   Genes: 857575.3."1613.peg or 857575.3.341_6".peg
   MetaNetX MNXR2835

10. diaminohydroxyphosphoribosylaminopyrimidine deaminase, EC 3.5.4.26
   2,5-Diamino-6-hydroxy-4-(5-phosphoribosylamino)-pyrimidine + H2O + H+ -> 5-Amino-6-(5-phosphoribosylamino)uracil + Ammonium  (cytoplasm)
   Genes: E9S_RS01580 and E9S_RS01580
   MetaNetX MNXR82287

11. GTP diphosphokinase, EC 2.7.6.5
   ATP + GTP -> AMP + Guanosine 3-diphosphate 5-triphosphate + H+  (cytoplasm)
   Genes: E9S_RS06130 or E9S_RS03180 or WP_003669994.1
   MetaNetX MNXR69192

12. 5-Nucleotidase (dTMP), EC 3.1.3.35, 3.1.3.5, 3.1.3.89
   H2O + NMN -> phosphate + N-Ribosylnicotinamide  (cytoplasm)
   Genes: E9S_RS03340 or DQN50_RS01505
   MetaNetX MNXR15016